Glyoxylate and dicarboxylate metabolism in Escherichia coli 88 0221
Subsystem of AGORA2 Escherichia coli 88 0221, a genome-scale metabolic model of Escherichia coli 88 0221, version 2.01. It holds 16 reactions and 34 genes.

1. 2-Hydroxy-3-oxoadipate glyoxylate-lyase (carboxylating)
   2-Hydroxy-3-oxoadipate + CO2 <=> 2-Oxoglutarate + glyoxylate + H+  (cytosol)
   Genes: BD07_RS09800

2. glyoxalate carboligase, EC 4.1.1.47
   2 glyoxylate + H+ => 2-Hydroxy-3-oxopropanoate + CO2  (cytosol)
   Genes: BD07_RS19900 or WP_001096881.1

3. hydroxypyruvate isomerase, EC 5.3.1.22
   3-hydroxypyruvate <=> 2-Hydroxy-3-oxopropanoate  (cytosol)
   Genes: WP_000943570.1 or BD07_RS19895

4. tartronate semialdehyde reductase irreversible
   2-Hydroxy-3-oxopropanoate + H+ + NADH => D-glycerate + NAD+  (cytosol)
   Genes: (BD07_RS05545 or BD07_RS19890 or WP_000765822.1 or WP_001303675.1) or (BD07_RS05545 or BD07_RS19890 or WP_001303675.1 or WP_000765822.1)

5. Glycerate Kinase, EC 2.7.1.165, 2.7.1.31
   ATP + D-glycerate => D-Glycerate 2-phosphate + ADP + H+  (cytosol)
   Genes: BD07_RS13420 or BD07_RS08780

6. tartronate semialdehyde reductase, NADP, EC 1.1.1.60
   2-Hydroxy-3-oxopropanoate + H+ + NADPH <=> D-glycerate + NADP+  (cytosol)
   Genes: (BD07_RS19890 or BD07_RS05545 or WP_000765822.1 or WP_001303675.1) or (BD07_RS19890 or BD07_RS05545 or WP_001303675.1 or WP_000765822.1)

7. Glyoxylate Oxidase
   glyoxylate + H2O + NAD+ => 2 H+ + NADH + oxalate(2-)  (cytosol)
   Genes: WP_001301920.1 or WP_000153502.1 or WP_000115947.1 or WP_000048659.1 or WP_001075666.1

8. Glyoxylate synthase, reversible, EC 2.3.3.9
   CoA + H+ + L-malate <=> Acetyl-CoA + glyoxylate + H2O  (cytosol)
   Genes: 1005397.3.4894_44.peg

9. Formate Dehydrogenase, EC 1.2.1.2
   Formate + NAD+ => CO2 + NADH  (cytosol)
   Genes: BD07_RS14300 or (BD07_RS14315 or BD07_RS14310) or BD07_RS14305 or BD07_RS14185 or BD07_RS01650 or BD07_RS01645 or BD07_RS01630

10. Glycolaldehyde dehydrogenase, EC 1.2.1.21
   glycolaldehyde + H2O + NAD+ <=> glycolate + 2 H+ + NADH  (cytosol)
   Genes: BD07_RS14595

11. lacaldehyde reductase (S-propane-1,2-diol forming), EC 1.1.1.77
   H+ + (S)-lactaldehyde + NADH <=> (S)-propane-1,2-diol + NAD+  (cytosol)
   Genes: (BD07_RS07135 or WP_000013588.1) or (BD07_RS07135 or WP_000013588.1)

12. Phosphoglycolate Phosphatase, EC 3.1.3.18
   2-phosphonatoglycolate(3-) + H2O => glycolate + phosphate  (cytosol)
   Genes: WP_000032691.1 or BD07_RS04450

13. (R,R)-tartrate carboxy-lyase (D-glycerate-forming), irreversible
   H+ + L-tartrate => CO2 + D-glycerate  (cytosol)
   Genes: BD07_RS12625 and BD07_RS12625

14. L(+)-tartrate dehydratase, EC 4.2.1.32
   L-tartrate => H2O + Oxaloacetate  (cytosol)
   Genes: BD07_RS05830 or BD07_RS05835

15. tartrate dehydrogenase, EC 1.1.1.93
   NAD+ + L-tartrate <=> H+ + NADH + Oxaloglycolate  (cytosol)
   Genes: (BD07_RS12625 and BD07_RS12625) or (BD07_RS12625 or WP_000978495.1)

16. meso-Tartaric acid:NAD+ oxidoreductase, EC 1.1.1.93
   NAD+ + meso-Tartrate <=> H+ + NADH + Oxaloglycolate  (cytosol)
   Genes: (BD07_RS12625 and BD07_RS12625) or (BD07_RS12625 or WP_000978495.1)